One subsystem of Faecimonas_gallistercoris_corn_gapFilled_adapted (ParkinsonLab/Chicken_microbiome), a genome-scale metabolic model of an organism or community that the file does not name: 26 reactions and 1 gene.

- H+ + NADH + But-2-enoyl-[acyl-carrier protein] -> NAD + Butyryl-ACP in the cytosol. Butyryl-[acyl-carrier protein]:malonyl-CoA C-acyltransferase(decarboxylating, oxoacyl- and enoyl-reducing) (EC 2.3.1.85, 2.3.1.86), encoded by k141_313_29359_27683.
- H+ + Butyryl-ACP + Malonyl-acyl-carrierprotein- -> CO2 + 3-Oxohexanoyl-[acp] + ACP in the cytosol. butyryl-[acyl-carrier protein]:malonyl-[acyl-carrier-protein] C-acyltransferase (decarboxylating) (EC 2.3.1.85, 2.3.1.86), encoded by k141_313_29359_27683.
- NADP + D-3-Hydroxyhexanoyl-[acp] <-> H+ + NADPH + 3-Oxohexanoyl-[acp] in the cytosol. (3R)-3-Hydroxyhexanoyl-[acyl-carrier-protein]:NADP+ oxidoreductase (EC 2.3.1.85, 2.3.1.86), encoded by k141_313_29359_27683.
- H+ + NADH + (2E)-Dodecenoyl-[acp] -> NAD + Dodecanoyl-ACP in the cytosol. Dodecanoyl-[acyl-carrier protein]:malonyl-CoA C-acyltransferase(decarboxylating, oxoacyl- and enoyl-reducing) (EC 2.3.1.85, 2.3.1.86), encoded by k141_313_29359_27683.
- H+ + Dodecanoyl-ACP + Malonyl-acyl-carrierprotein- -> CO2 + 3-oxotetradecanoyl-acp + ACP in the cytosol. dodecanoyl-[acyl-carrier-protein]:malonyl-[acyl-carrier-protein] C-acyltransferase (decarboxylating) (EC 2.3.1.85, 2.3.1.86), encoded by k141_313_29359_27683.
- NADP + HMA <-> H+ + NADPH + 3-oxotetradecanoyl-acp in the cytosol. (3R)-3-Hydroxytetradecanoyl-[acyl-carrier-protein]:NADP+ oxidoreductase (EC 2.3.1.85, 2.3.1.86), encoded by k141_313_29359_27683.
- D-3-Hydroxyhexanoyl-[acp] <-> H2O + (2E)-Hexenoyl-[acp] in the cytosol. (3R)-3-Hydroxybutanoyl-[acyl-carrier-protein] hydro-lyase (EC 2.3.1.85, 2.3.1.86), encoded by k141_313_29359_27683.
- H+ + NADH + (2E)-Hexenoyl-[acp] -> NAD + Hexanoyl-ACP in the cytosol. Hexanoyl-[acyl-carrier protein]:malonyl-CoA C-acyltransferase(decarboxylating, oxoacyl- and enoyl-reducing) (EC 2.3.1.85, 2.3.1.86), encoded by k141_313_29359_27683.
- H+ + Hexanoyl-ACP + Malonyl-acyl-carrierprotein- -> CO2 + 3-oxooctanoyl-acp + ACP in the cytosol. hexanoyl-[acyl-carrier protein]:malonyl-[acyl-carrier-protein] C-acyltransferase (decarboxylating) (EC 2.3.1.85, 2.3.1.86), encoded by k141_313_29359_27683.
- NADP + (R)-3-Hydroxyoctanoyl-[acyl-carrier protein] <-> H+ + NADPH + 3-oxooctanoyl-acp in the cytosol. (3R)-3-Hydroxyoctanoyl-[acyl-carrier-protein]:NADP+ oxidoreductase (EC 2.3.1.85, 2.3.1.86), encoded by k141_313_29359_27683.
- R-3-hydroxypalmitoyl-acyl-carrierprotein- <-> H2O + (2E)-Hexadecenoyl-[acp] in the cytosol. (3R)-3-Hydroxypalmitoyl-[acyl-carrier-protein] hydro-lyase (EC 2.3.1.85, 2.3.1.86), encoded by k141_313_29359_27683.
- H+ + NADH + (2E)-Hexadecenoyl-[acp] -> NAD + hexadecanoyl-acp in the cytosol. Hexadecanoyl-[acyl-carrier protein]:malonyl-CoA C-acyltransferase(decarboxylating, oxoacyl- and enoyl-reducing) (EC 2.3.1.85, 2.3.1.86), encoded by k141_313_29359_27683.
- (R)-3-Hydroxyoctanoyl-[acyl-carrier protein] -> H2O + (2E)-Octenoyl-[acp] in the cytosol. (3R)-3-Hydroxybutanoyl-[acyl-carrier-protein] hydro-lyase (EC 2.3.1.85, 2.3.1.86), encoded by k141_313_29359_27683.
- H+ + NADH + (2E)-Octenoyl-[acp] -> NAD + Octanoyl-ACP in the cytosol. Octanoyl-[acyl-carrier protein]:malonyl-CoA C-acyltransferase(decarboxylating, oxoacyl- and enoyl-reducing) (EC 2.3.1.85, 2.3.1.86), encoded by k141_313_29359_27683.
- H+ + Octanoyl-ACP + Malonyl-acyl-carrierprotein- -> CO2 + 3-oxodecanoyl-acp + ACP in the cytosol. Octanoyl-[acyl-carrier protein]:malonyl-[acyl-carrier-protein] C-acyltransferase (decarboxylating) (EC 2.3.1.85, 2.3.1.86), encoded by k141_313_29359_27683.
- H+ + NADPH + 3-oxodecanoyl-acp -> NADP + (R)-3-Hydroxydecanoyl-[acyl-carrier protein] in the cytosol. (3R)-3-Hydroxydecanoyl-[acyl-carrier-protein]:NADP+ oxidoreductase (EC 2.3.1.85, 2.3.1.86), encoded by k141_313_29359_27683.
- (R)-3-Hydroxydecanoyl-[acyl-carrier protein] <-> H2O + (2E)-Decenoyl-[acp] in the cytosol. (3R)-3-Hydroxybutanoyl-[acyl-carrier-protein] hydro-lyase (EC 2.3.1.85, 2.3.1.86), encoded by k141_313_29359_27683.
- H+ + NADH + (2E)-Decenoyl-[acp] -> NAD + Decanoyl-ACP in the cytosol. Decanoyl-[acyl-carrier protein]:malonyl-CoA C-acyltransferase(decarboxylating, oxoacyl- and enoyl-reducing) (EC 2.3.1.85, 2.3.1.86), encoded by k141_313_29359_27683.
- H+ + Decanoyl-ACP + Malonyl-acyl-carrierprotein- -> CO2 + 3-oxododecanoyl-acp + ACP in the cytosol. Decanoyl-[acyl-carrier protein]:malonyl-[acyl-carrier-protein] C-acyltransferase (decarboxylating) (EC 2.3.1.85, 2.3.1.86), encoded by k141_313_29359_27683.
- NADP + D-3-Hydroxydodecanoyl-[acp] <-> H+ + NADPH + 3-oxododecanoyl-acp in the cytosol. (3R)-3-Hydroxydodecanoyl-[acyl-carrier-protein]:NADP+ oxidoreductase (EC 2.3.1.85, 2.3.1.86), encoded by k141_313_29359_27683.
- HMA <-> H2O + (2E)-Tetradecenoyl-[acp] in the cytosol. (3R)-3-Hydroxypalmitoyl-[acyl-carrier-protein] hydro-lyase (EC 2.3.1.85, 2.3.1.86), encoded by k141_313_29359_27683.
- H+ + NADH + (2E)-Tetradecenoyl-[acp] -> NAD + Myristoyl-ACP in the cytosol. Tetradecanoyl-[acyl-carrier protein]:malonyl-CoA C-acyltransferase(decarboxylating, oxoacyl- and enoyl-reducing) (EC 2.3.1.85, 2.3.1.86), encoded by k141_313_29359_27683.
- H+ + Myristoyl-ACP + Malonyl-acyl-carrierprotein- -> CO2 + 3-oxohexadecanoyl-acp + ACP in the cytosol. Tetradecanoyl-[acyl-carrier protein]:malonyl-[acyl-carrier-protein] C-acyltransferase (decarboxylating) (EC 2.3.1.85, 2.3.1.86), encoded by k141_313_29359_27683.
- NADP + R-3-hydroxypalmitoyl-acyl-carrierprotein- <-> H+ + NADPH + 3-oxohexadecanoyl-acp in the cytosol. (3R)-3-Hydroxypalmitoyl-[acyl-carrier-protein]:NADP+ oxidoreductase (EC 2.3.1.85, 2.3.1.86), encoded by k141_313_29359_27683.
- NADP + (R)-3-Hydroxybutanoyl-[acyl-carrier protein] <-> H+ + NADPH + Acetoacetyl-ACP in the cytosol. (3R)-3-Hydroxybutanoyl-[acyl-carrier protein]:NADP+ oxidoreductase (EC 2.3.1.85, 2.3.1.86), encoded by k141_313_29359_27683.
- H+ + Malonyl-acyl-carrierprotein- + Acetyl-ACP -> CO2 + Acetoacetyl-ACP + ACP in the cytosol. Acyl-[acyl-carrier-protein]:malonyl-[acyl-carrier-protein] C-acyltransferase (decarboxylating) (EC 2.3.1.85, 2.3.1.86), encoded by k141_313_29359_27683.

Subsystem: (5Z)-dodecenoate biosynthesis II